One subsystem of 211880.31 (emmamglass/PATHGENN), a genome-scale metabolic model of Leptospira interrogans serovar Canicola: 16 reactions and 23 genes.
The model file names no subsystems; reactions are grouped by the subsystem or pathway that their identifiers have in BiGG, VMH, KEGG or MetaCyc, so a group may be only a fragment of its pathway.
Identifiers like lkm:EFP84_18050 are KEGG genes, often of other species, which seem to stand in for this genome's matching genes.

- KDO + CTP => CMP-KDO + PPi + H+ in the cytosol. CTP:3-deoxy-D-manno-octulosonate cytidylyltransferase (EC 2.7.7.38), encoded by lkm:EFP84_18050 or lyj:FKV23_08795 or lil:LA_3573.
- KDO-lipid IV(A) + CMP-KDO <=> kdo2-lipid iva + CMP + H+ in the cytosol. Cmp-3-Deoxy-D-Manno-Oct-2-Ulosonate:(Kdo)-Lipid Iva 3-Deoxy-D-Manno-Oct-2-Ulosonate Transferase (EC 2.4.99.13), encoded by metg:HT051_13350 or lil:LA_1477 or hhl:Halha_2401.
- kdo2-lipid iva + Dodecanoyl-ACP <=> Lauroyl-KDO2-lipid IV(A) + ACP in the cytosol. LAUROYLACYLTRAN-RXN (EC 2.3.1.-, 2.3.1.241), encoded by lil:LA_4039.
- UDP-2,3-bis(3-hydroxytetradecanoyl)glucosamine + ACP <=> UDP-3-O-(beta-hydroxymyristoyl)-D-glucosamine + HMA in the cytosol. (3R)-3-Hydroxymyristoyl-[Acyl-Carrier Protein]:Udp-3-O-[(3R)-3-Hydroxymyristoyl]-Alpha-D-Glucosamine N-Acetyltransferase (EC 2.3.1.191), encoded by lil:LA_4326 or lil:LA_0512.
- UDP-3-O-(beta-hydroxymyristoyl)-N-acetylglucosamine + H2O <=> UDP-3-O-(beta-hydroxymyristoyl)-D-glucosamine + Acetate in the cytosol. LpxC deacetylase (EC 3.5.1.108), encoded by brm:Bmur_0931 or lil:LA_2306.
- UDP-N-acetylglucosamine + H+ + HMA <=> UDP-3-O-(beta-hydroxymyristoyl)-N-acetylglucosamine + ACP in the cytosol. (R)-3-Hydroxytetradecanoly-[Acyl-Carrier-Protein]:Udp-N-Acetyl-Glucosamine 3-O-(3-Hydroxytetradecanoyl)Transferase (EC 2.3.1.129), encoded by lil:LA_3949.
- CMP-KDO + Lipid IV(A) <=> KDO-lipid IV(A) + CMP + H+ in the cytosol. Cmp-3-Deoxy-D-Manno-Oct-2-Ulosonate:Lipid Iva 3-Deoxy-D-Manno-Oct-2-Ulosonate Transferase (EC 2.4.99.12), encoded by metg:HT051_13350 or lil:LA_1477 or hhl:Halha_2401.
- D-Glycero-D-manno-heptose1-phosphate + ATP => ADP-D-glycero-D-manno-heptose + PPi in the cytosol. D-glycero-D-manno-hepose 1-phosphate adenyltransferase (EC 2.7.7.70), encoded by lie:LIF_A1973 or synk:KR100_01405.
- ADP-D-glycero-D-manno-heptose <=> ADP-L-glycero-D-manno-heptose in the cytosol. ADP-D-glycero-D-manno-heptose 6-epimerase (EC 5.1.3.20), encoded by lil:LA_2326.
- UDP-2,3-bis(3-hydroxytetradecanoyl)glucosamine + H2O => Lipid X + 2 H+ + UMP in the cytosol. Udp-2,3-Diacylglucosamine Pyrophosphatase (EC 3.6.1.54), encoded by ant:Arnit_0892.
- UDP-2,3-bis(3-hydroxytetradecanoyl)glucosamine + Lipid X <=> Lipid A disaccharide + UDP in the cytosol. Udp-2,3-Bis(3-Hydroxytetradecanoyl)Glucosamine:2,3-Bis-(3-Hydroxytetradecanoyl)-Alpha-D-Glucosaminyl-1-Phosphate 2,3-Bis(3-Hydroxytetradecanoyl)-Glucosaminyltransferase (EC 2.4.1.182), encoded by lil:LA_1096 or hmc:HYPMC_2860.
- Lipid A disaccharide + ATP <=> ADP + H+ + Lipid IV(A) in the cytosol. Lipid-A 4'-Kinase (EC 2.7.1.130), encoded by lil:LA_3695 or paeu:BN889_03330.
- Sedoheptulose7-phosphate <=> D-Glycero-D-manno-heptose7-phosphate in the cytosol. sedoheptulose 7-phosphate isomerase (EC 5.3.1.28), encoded by lil:LA_2092 or lil:LA_1579.
- D-Glycero-D-manno-heptose7-phosphate + ATP <=> D-Glycero-D-manno-heptose1-7-bisphosphate + ADP + H+ in the cytosol. D-glycero-D-manno-heptose 7-phosphate kinase (EC 2.7.1.167), encoded by lie:LIF_A1973 or synk:KR100_01405.
- Sedoheptulose7-phosphate <=> (5R)-5-[(1R)-1-hydroxy-2-(phosphonatooxy)ethyl]-alpha-D-lyxopyranose in the cytosol. D-glycero-alpha-D-manno-heptose 7-phosphate aldose-ketose-isomerase (EC 5.3.1.28), encoded by lil:LA_2092 or lil:LA_1579.
- H2O + Phosphoenolpyruvate + D-Arabinose5-phosphate => 3-Deoxy-D-manno-octulosonate8-phosphate + Phosphate in the cytosol. 2-Dehydro-3-deoxy-D-octonate-8-phosphate (EC 2.5.1.55, 4.1.2.16), encoded by lil:LA_2408.

Subsystem: Lipopolysaccharide biosynthesis